AGORA2 Cutibacterium acnes HL082PA1: Biotin metabolism
Organism: Cutibacterium acnes HL082PA1
8 reactions and 6 genes.

- L-alanine + H+ + Pimeloyl-CoA <=> 8-Amino-7-oxononanoate + CO2 + CoA in the cytosol. 8-amino-7-oxononanoate synthase (EC 2.3.1.47), no gene assigned.
- 8-Amino-7-oxononanoate + S-Adenosyl-L-methionine <=> S-Adenosyl-4-methylthio-2-oxobutanoate + 7,8-Diaminononanoate in the cytosol. adenosylmethionine-8-amino-7-oxononanoate transaminase (EC 2.6.1.62), encoded by 765120.3.2031.peg.
- ATP + CO2 + 7,8-Diaminononanoate => ADP + Dethiobiotin + 3 H+ + phosphate in the cytosol. dethiobiotin synthase (EC 6.3.3.3), encoded by 765120.3.2030.peg.
- S-Adenosyl-L-methionine + Dethiobiotin + Sulfur => Biotin + 5-Deoxyadenosine + H+ + L-methionine in the cytosol. Biotin synthase (EC 2.8.1.6), encoded by 765120.3.998.peg.
- ATP + Biotin + H+ => Biotinyl-5-AMP + Diphosphate in the cytosol. Biotin-[Acetyl Coenzyme A-Carboxylase] Ligase (EC 6.2.1.11, 6.3.4.10, 6.3.4.11, 6.3.4.15, 6.3.4.9), encoded by WP_002542085.1.
- Biotinyl-5-AMP + Diphosphate => ATP + Biotin + H+ in the cytosol. biotin-[acetyl-CoA-carboxylase] ligase, irreversible (EC 6.2.1.11, 6.3.4.9, 6.3.4.10, 6.3.4.11, 6.3.4.15), encoded by WP_002542085.1.
- Apocarboxylase (Lys residue) + Biotinyl-5-AMP => AMP + Holocarboxylase (biotin covalent bound to Lys residue of apoC) + H+ in the cytosol. Holocarboxylase Synthestase (Biotin Protein Ligase), encoded by WP_002542085.1.
- Holocarboxylase (biotin covalent bound to Lys residue of apoC) + ATP + Bicarbonate => ADP + Carboxybiotin-carboxyl-carrier protein + H+ + phosphate in the cytosol. biotin-carboxyl-carrier-protein:carbon-dioxide ligase (ADP-forming), encoded by (HMPREF9618_RS05500 and unknown genes and HMPREF9618_RS05500) or WP_002516545.1.

Genes: 765120.3.2031.peg, WP_002542085.1, HMPREF9618_RS05500, WP_002516545.1, 765120.3.998.peg, 765120.3.2030.peg